Alternate Carbon and Nitrogen source, Amines and Polyamines Metabolism in an organism or community that the file does not name
Subsystem of SRR9274634.asm1 (Gibbons-Lab/2021_microbiome_course_data), a genome-scale metabolic model of an organism or community that the file does not name. It holds 9 reactions and 2 genes.
The model file names no subsystems; reactions are grouped by the subsystem or pathway that their identifiers have in BiGG, VMH, KEGG or MetaCyc, so a group may be only a fragment of its pathway.

- Betaine aldehyde + H2O + NADP+ => Glycine betaine + 2 H+ + NADPH in the cytosol. Betaine-aldehyde dehydrogenase (EC 1.2.1.8), no gene assigned. Rhea 30067, 30068; KEGG R02566; MetaNetX MNXR96238.
- Glycine betaine + H2O + O2 => N,N-Dimethylglycine + Formaldehyde + Hydrogen peroxide in the cytosol. Glycine betaine demethylase, no gene assigned.
- N,N-Dimethylglycine + H2O + NAD+ <=> Formaldehyde + H+ + NADH + Sarcosine in the cytosol. Dimethylglycine dehydrogenase, no gene assigned.
- O2 + Sarcosine + 5,6,7,8-Tetrahydrofolate => Glycine + Hydrogen peroxide + 5,10-Methylenetetrahydrofolate in the cytosol. Sarcosine oxidase  tetrahydrofolate dependent, encoded by k141_192_21.
- Choline sulfate + H2O => Choline + H+ + Sulfate in the cytosol. CHOLINE-SULFATASE-RXN (EC 3.1.6.6), encoded by k141_261_5. Rhea 20820, 20821; KEGG R01028; MetaNetX MNXR96704.
- L-Carnitine + NAD+ => 3 dehydrocarnitine + H+ + NADH in the cytosol. Carnitine 3 dehydrogenase, no gene assigned.
- 3 dehydrocarnitine + Succinyl-CoA => 3 dehydrocarnitine coenzyme A + Succinate in the cytosol. 3 oxoacid CoA transferase  Succinyl CoA dehydrocarnitine, no gene assigned.
- CoA + 3 dehydrocarnitine coenzyme A <=> Acetyl-CoA + Glycine betaine coenzyme A in the cytosol. Glycine betaine CoA C acetyltransferase, no gene assigned.
- Glycine betaine coenzyme A + H2O => CoA + Glycine betaine + H+ in the cytosol. Glycine betaine CoA thioesterase, no gene assigned.

Genes: k141_261_5, k141_192_21